One subsystem of The Consensus Genome-Scale Metabolic Model of Yeast (rpazuki/Organisms-Of-Interest), a genome-scale metabolic model of an organism or community that the file does not name: 8 reactions and 4 genes.

reaction | equation | compartment | EC | gene rule | PMID
4-hydroxy-L-threonine synthase | 4-(phosphonooxy)-L-threonine + H2O → 4-hydroxy-L-threonine + phosphate | cytoplasm | 4.2.3.1 | YCR053W [Fusarium_graminearum@Seq_4996] | 8082795
phosphoserine transaminase | 3-phospho-hydroxypyruvate + L-glutamate → 2-oxoglutarate + 3-phospho-serine | cytoplasm | 2.6.1.52 | YOR184W [Fusarium_graminearum@Seq_3398] | 8017107
pyridoxamine 5'-phosphate oxidase | H2O + oxygen + pyridoxamine 5'-phosphate → ammonium + hydrogen peroxide + pyridoxal 5'-phosphate | cytoplasm | 1.4.3.5 | YBR035C [Fusarium_graminearum@Seq_6536] | -
pyridoxine 5'-phosphate oxidase | oxygen + pyridoxine 5'-phosphate ⇌ hydrogen peroxide + pyridoxal 5'-phosphate | cytoplasm | 1.4.3.5 | YBR035C [Fusarium_graminearum@Seq_6536] | -
pyridoxine oxidase | oxygen + pyridoxine → hydrogen peroxide + pyridoxal | cytoplasm | 1.4.3.5 | YBR035C [Fusarium_graminearum@Seq_6536] | -
pyridoxal oxidase | ammonium + 2 H2O + 0.5 oxygen + pyridoxal → 2 hydrogen peroxide + pyridoxamine | cytoplasm | 1.4.3.5 | YBR035C [Fusarium_graminearum@Seq_6536] | -
threonine synthase | H2O + O-phospho-L-homoserine → L-threonine + phosphate | cytoplasm | 4.2.3.1 | YCR053W [Fusarium_graminearum@Seq_4996] | 8082795
pyridoxine kinase | ATP + pyridoxine → ADP + H+ + pyridoxine 5'-phosphate | cytoplasm | 2.7.1.35 | YEL029C [Fusarium_graminearum@Seq_5730] | -

Genes: YCR053W, YOR184W, YBR035C, YEL029C

Subsystem: Vitamin B6 metabolism